Pathway: Fructose and mannose metabolism - Shigella boydii Sb227 (serotype 4)
KEGG pathway sbo00051
Organism: Shigella boydii Sb227 (serotype 4) (Prokaryotes > Bacteria > Enterobacteria > Shigella)
Genes are placed on KEGG's reference pathway by orthology. The organism may not use every step.
Class: Metabolism > Carbohydrate metabolism

[GDP-Man biosynthesis, Fru-6P => GDP-Man (module M01000, complete in this genome)]
1) D-Fructose 6-phosphate <=> D-Mannose 6-phosphate. D-Mannose 6-phosphate <=> D-Fructose 6-phosphate (R00772, EC 5.3.1.8). Catalysed by mannose-6-phosphate isomerase: manA (SBO_1523).
2) D-Mannose 6-phosphate <=> D-Mannose 1-phosphate (R01818, EC 5.4.2.8). Catalysed by phosphomannomutase: cpsG (SBO_0875).
3) D-Mannose 1-phosphate => GDP-mannose. GTP + D-Mannose 1-phosphate <=> Diphosphate + GDP-mannose (R00885, EC 2.7.7.13). Catalysed by mannose-1-phosphate guanylyltransferase: cpsB (SBO_0876).

[GDP-L-Fuc biosynthesis, GDP-Man => GDP-L-Fuc (module M01016, complete in this genome)]
1) GDP-mannose => GDP-4-dehydro-6-deoxy-D-mannose. GDP-mannose <=> GDP-4-dehydro-6-deoxy-D-mannose + H2O (R00888, EC 4.2.1.47). Catalysed by GDPmannose 4,6-dehydratase: gmd (SBO_0880).
2) GDP-4-dehydro-6-deoxy-D-mannose => GDP-L-fucose. GDP-L-fucose + NADP+ <=> GDP-4-dehydro-6-deoxy-D-mannose + NADPH + H+ (R05692, EC 1.1.1.271). Catalysed by GDP-L-fucose synthase: wcaG (SBO_0879).

[Further reactions]
- D-Fructose 6-phosphate => D-Fructose 1,6-bisphosphate. ATP + D-Fructose 6-phosphate <=> ADP + D-Fructose 1,6-bisphosphate (R00756, EC 2.7.1.11). Catalysed by 6-phosphofructokinase 1: pfkA (SBO_3933); 6-phosphofructokinase 2: pfkB (SBO_1367).
- D-Fructose 1,6-bisphosphate => D-Fructose 6-phosphate. D-Fructose 1,6-bisphosphate + H2O <=> D-Fructose 6-phosphate + Orthophosphate (R00762, EC 3.1.3.11). Catalysed by fructose-1,6-bisphosphatase II: glpX (SBO_3942), yggF (SBO_3058); fructose-1,6-bisphosphatase I: fbp (SBO_4214).
- D-Fructose 1,6-bisphosphate <=> D-Glyceraldehyde 3-phosphate. D-Fructose 1,6-bisphosphate <=> Glycerone phosphate + D-Glyceraldehyde 3-phosphate (R01068, EC 4.1.2.13). Catalysed by fructose-bisphosphate aldolase, class II: fba (SBO_3068); fructose-bisphosphate aldolase, class I: SBO_0918.
- D-Glyceraldehyde 3-phosphate <=> Glycerone phosphate (R01015, EC 5.3.1.1). Catalysed by triosephosphate isomerase (TIM): tpiA (SBO_3936).
- D-Fructose 1-phosphate <=> Glycerone phosphate + D-Glyceraldehyde (R02568, EC 4.1.2.13). Catalysed by fructose-bisphosphate aldolase, class II: fba; fructose-bisphosphate aldolase, class I: SBO_0918.
- D-Fructose 1-phosphate => D-Fructose 1,6-bisphosphate. ATP + D-Fructose 1-phosphate <=> ADP + D-Fructose 1,6-bisphosphate (R13203, EC 2.7.1.56). Catalysed by 1-phosphofructokinase: fruK (SBO_2156).
- D-Fructose => D-Fructose 1-phosphate. Protein N(pi)-phospho-L-histidine + D-Fructose <=> Protein histidine + D-Fructose 1-phosphate (R03232, EC 2.7.1.202). Catalysed by fructose PTS system EIIBC or EIIC component: fruA (SBO_2157).
- D-Mannose => D-Mannose 6-phosphate. Protein N(pi)-phospho-L-histidine + D-Mannose <=> Protein histidine + D-Mannose 6-phosphate (R02630, EC 2.7.1.191). Catalysed by mannose PTS system EIIAB component: manX (SBO_1229); mannose PTS system EIIC component: manY (SBO_1230); mannose PTS system EIID component: manZ (SBO_1231).
- 2-(alpha-D-Mannosyl)-3-phosphoglycerate => 2-O-(alpha-D-Mannosyl)-D-glycerate. 2-(alpha-D-Mannosyl)-3-phosphoglycerate + H2O <=> 2-O-(alpha-D-Mannosyl)-D-glycerate + Orthophosphate (R05790, EC 3.1.3.70). Catalysed by mannosyl-3-phosphoglycerate phosphatase: SBO_1053.
- L-Rhamnose <=> L-Rhamnulose (R02437, EC 5.3.1.14). Catalysed by L-rhamnose isomerase: rhaA (SBO_3921).
- L-Rhamnulose => L-Rhamnulose 1-phosphate. ATP + L-Rhamnulose <=> ADP + L-Rhamnulose 1-phosphate (R03014, EC 2.7.1.5). Catalysed by rhamnulokinase: rhaB (SBO_3922).
- L-Rhamnulose 1-phosphate => (S)-Lactaldehyde + Glycerone phosphate. L-Rhamnulose 1-phosphate <=> Glycerone phosphate + (S)-Lactaldehyde (R02263, EC 4.1.2.19). Catalysed by rhamnulose-1-phosphate aldolase: rhaD (SBO_3920).
- L-Rhamnonate => 2-Dehydro-3-deoxy-L-rhamnonate. L-Rhamnonate <=> 2-Dehydro-3-deoxy-L-rhamnonate + H2O (R03774, EC 4.2.1.90). Catalysed by L-rhamnonate dehydratase: SBO_2047.
- 2-Dehydro-3-deoxy-L-rhamnonate => (S)-Lactaldehyde. 2-Dehydro-3-deoxy-L-rhamnonate <=> (S)-Lactaldehyde + Pyruvate (R02261, EC 4.1.2.53). Catalysed by 2-dehydro-3-deoxy-L-rhamnonate aldolase: SBO_2049.
- alpha-D-Glucose <=> D-Fructose (R00878, EC 5.3.1.5). Catalysed by xylose isomerase: xylA (SBO_3573).
- D-Sorbitol => Sorbitol 6-phosphate. Protein N(pi)-phospho-L-histidine + D-Sorbitol <=> Protein histidine + Sorbitol 6-phosphate (R05820, EC 2.7.1.198). Catalysed by glucitol/sorbitol PTS system EIIA component: srlB (SBO_2814); glucitol/sorbitol PTS system EIIB component: srlE (SBO_2815); glucitol/sorbitol PTS system EIIC component: srlA (SBO_2816).
- Sorbitol 6-phosphate <=> Sorbose 1-phosphate. Sorbitol 6-phosphate + NADP+ <=> Sorbose 1-phosphate + NADPH + H+ (R03234, EC 1.1.1.-). Catalysed by L-sorbose 1-phosphate reductase: SBO_3057, sorE (SBO_4043).
- Sorbitol 6-phosphate <=> D-Fructose 6-phosphate. Sorbitol 6-phosphate + NAD+ <=> D-Fructose 6-phosphate + NADH + H+ (R07133, EC 1.1.1.140). Catalysed by sorbitol-6-phosphate 2-dehydrogenase: srlD (SBO_2813), sorD (SBO_4048).
- L-Fucose <=> L-Fuculose (R03163, EC 5.3.1.25, 5.3.1.3). Catalysed by L-fucose/D-arabinose isomerase: fucI (SBO_2685).
- L-Fuculose 1-phosphate => (S)-Lactaldehyde + Glycerone phosphate. L-Fuculose 1-phosphate <=> Glycerone phosphate + (S)-Lactaldehyde (R02262, EC 4.1.2.17). Catalysed by L-fuculose-phosphate aldolase: fucA (SBO_2681).
- D-Allose 6-phosphate <=> D-Allulose 6-phosphate (R09030, EC 5.3.1.6). Catalysed by ribose 5-phosphate isomerase B: rpiB (SBO_4116).
- L-Sorbose => Sorbose 1-phosphate. Protein N(pi)-phospho-L-histidine + L-Sorbose <=> Protein histidine + Sorbose 1-phosphate (R04076, EC 2.7.1.206). Catalysed by sorbose PTS system EIIA component: sorF (SBO_4047); sorbose PTS system EIIB component: sorB (SBO_4046); sorbose PTS system EIIC component: sorA (SBO_4045); sorbose PTS system EIID component: sorM (SBO_4044).
- D-Mannitol 1-phosphate <=> D-Fructose 6-phosphate. D-Mannitol 1-phosphate + NAD+ <=> D-Fructose 6-phosphate + NADH + H+ (R00758, EC 1.1.1.17). Catalysed by mannitol-1-phosphate 5-dehydrogenase: mtlD (SBO_3598).
- D-Mannitol 1-phosphate <=> Mannitol. D-Mannitol 1-phosphate + H2O <=> Mannitol + Orthophosphate (R02167, EC 3.1.3.22). Catalysed by mannitol-1-/sugar-/sorbitol-6-phosphatase: yfbT (SBO_2328); mannitol-1-/sugar-/sorbitol-6-/2-deoxyglucose-6-phosphatase: yniC (SBO_1363).
- Mannitol => D-Mannitol 1-phosphate. Protein N(pi)-phospho-L-histidine + Mannitol <=> Protein histidine + D-Mannitol 1-phosphate (R02704, EC 2.7.1.197). Catalysed by mannitol PTS system EIIA component: cmtB (SBO_3055); mannitol PTS system EIICBA or EIICB component: cmtA (SBO_3056), mtlA (SBO_3597).

[Modules complete in this genome]
- GDP-L-Fuc biosynthesis, GDP-Man => GDP-L-Fuc (M01016)
- GDP-Man biosynthesis, Fru-6P => GDP-Man (M01000)
